bg11-EX_photon_e:127.48-control_30Context_Model (extrevaro/e-merlin), a genome-scale metabolic model of an organism or community that the file does not name: subsystems with one or two reactions
The model file names no subsystems; reactions are grouped by the subsystem or pathway that their identifiers have in BiGG, VMH, KEGG or MetaCyc, so a group may be only a fragment of its pathway.

Tyrosine metabolism
1. 3,4-Dihydroxyphenylethyleneglycol NAD+ oxidoreductase, EC 1.1.1.1
   H+ + 3,4-Dihydroxymandelaldehyde + NADH <-> 3,4-Dihydroxyphenylethyleneglycol + NAD+  (cytosol)
   Genes: SGL_RS04900
2. 4 Hydroxyphenylpyruvateoxygen oxidoreductase, EC 1.13.11.27
   3-(4-Hydroxyphenyl)pyruvate + O2 -> Homogentisate C8H7O4 + CO2  (cytosol)
   Genes: SGL_RS15355

beta-Alanine metabolism
1. Beta-Aminopropion aldehyde NAD+ oxidoreductase
   H2O + NAD+ + Beta-Aminopropion aldehyde -> 2 H+ + NADH + Beta-Alanine  (cytosol)
   Genes: SGL_RS15360

Tryptophan metabolism
1. Aldehyde dehydrogenase (indole-3-acetaldehyde, NAD), EC 1.2.1.3
   H2O + NAD+ + Indole 3 acetaldehyde C10H9NO -> 2 H+ + NADH + Indole 3 acetate C10H8NO2  (cytosol)
   Genes: SGL_RS15360

Heme Degradation
1. Heme oxygenase 1, EC 1.14.99.3
   5 H+ + 3 NADPH + 3 O2 + Protoheme C34H30FeN4O4 -> 3 H2O + 3 NADP+ + Biliverdin cytosol + Fe2+ + Carbon monoxide  (cytosol)
   Genes: SGL_RS03350 or SGL_RS10385
2. Nad(p)h biliverdin reductase, EC 1.3.1.24
   H+ + NADPH + Biliverdin cytosol -> NADP+ + Bilirubin cytosol  (cytosol)
   Genes: SGL_RS02995

cyanophycin metabolism
1. Cyanophycinase
   2 H2O + Cyanophycin (multi-Larginyl-poli [L--aspartic acid]) polimer (n+2) -> L-Aspartate + Cyanophycin (multi-Larginyl-poli [L--aspartic acid]) polimer (n) + L-Arginine  (cytosol)
   Genes: SGL_RS08655
2. Cyanophycin sinthetase
   2 ATP C10H12N5O13P3 + L-Aspartate + Cyanophycin (multi-Larginyl-poli [L--aspartic acid]) polimer (n) + L-Arginine -> 2 ADP C10H12N5O10P2 + 2 H+ + 2 Phosphate + Cyanophycin (multi-Larginyl-poli [L--aspartic acid]) polimer (n+2)  (cytosol)
   Genes: SGL_RS08660

PHB byosynthesis
1. Acetoacetyl CoA reductase, EC 1.1.1.36
   H+ + NADPH + Acetoacetyl-CoA -> NADP+ + (R)-3-Hydroxybutyryl-CoA  (cytosol)
   Genes: SGL_RS08625
2. PHB synthetasa
   (R)-3-Hydroxybutyryl-CoA + Growing PHB granule -> CoA + PHB granule  (cytosol)
   Genes: SGL_RS06265 and SGL_RS06270

ROS Detoxification
1. Catalase, EC 1.11.1.21, 1.11.1.6
   2 Hydrogen peroxide -> 2 H2O + O2  (cytosol)
   Genes: SGL_RS09095

Cofactor and Prosthetic Group Biosynthesis, Porphyrin and Chlorophyll Metabolism
1. Cobaltochelatase, EC 6.6.1.2
   H2O + ATP C10H12N5O13P3 + Co2+ + Hydrogenobyrinate a,c diamide -> ADP C10H12N5O10P2 + 2 H+ + Phosphate + Cob(II)yrinate a,c diamide  (cytosol)
   Genes: SGL_RS06070 or SGL_RS10270

Pyrimidine metabolism
1. DCTP deaminase, EC 3.5.4.13
   H2O + H+ + CTP C9H12N3O14P3 -> Ammonium + UTP C9H11N2O15P3  (cytosol)
   Genes: SGL_RS10020
2. Pyruvate kinase(5), EC 2.7.1.40
   H+ + Phosphoenolpyruvate + IDP C10H11N4O11P2 -> Pyruvate + ITP C10H11N4O14P3  (cytosol)
   Genes: SGL_RS07035 or SGL_RS15640

Purine metabolism
1. Adenine phosphoribosyltransferase, EC 2.4.2.7
   5-Amino-1-(5-Phospho-D-ribosyl)imidazole-4-carboxamide + Diphosphate <-> 5-Phospho-alpha-D-ribose 1-diphosphate + C04051  (cytosol)
   Genes: SGL_RS09235
2. Nucleoside diphosphate kinase  ATPIDP, EC 2.7.4.6
   ATP C10H12N5O13P3 + IDP C10H11N4O11P2 <-> ADP C10H12N5O10P2 + ITP C10H11N4O14P3  (cytosol)
   Genes: SGL_RS12365

Nucleotide Metabolism
1. CTP synthase  NH3, EC 6.3.4.2
   ATP C10H12N5O13P3 + Ammonium + UTP C9H11N2O15P3 -> ADP C10H12N5O10P2 + 2 H+ + Phosphate + CTP C9H12N3O14P3  (cytosol)
   Genes: SGL_RS10805

Thiamine metabolism
1. 4 amino 5 hydroxymethyl 2 methylpyrimidine synthetase
   2 H+ + 5-amino-1-(5-phospho-D-ribosyl)imidazole -> Phosphate + 4-Amino-5-hydroxymethyl-2-methylpyrimidine + Glycolaldehyde  (cytosol)
   Genes: SGL_RS15825
2. Thiazole synthesis from xylulose
   Oxidized ferredoxin + L-Cysteine + L-Tyrosine + 1-deoxy-D-xylulose -> H2O + H+ + CO2 + Pyruvate + Ammonium + Reduced ferredoxin + 4-Hydroxy-benzyl alcohol + 4-Methyl-5-(2-hydroxyethyl)-thiazole  (cytosol)
   Genes: SGL_RS13810 or SGL_RS14260

IMP Biosynthesis
1. Phosphoribosylaminoimidazole carboxylase, EC 4.1.1.21
   CO2 + 5-amino-1-(5-phospho-D-ribosyl)imidazole <-> H+ + 5-amino-1-(5-phospho-D-ribosyl)imidazole-4-carboxylate  (cytosol)
   Genes: SGL_RS16805 and SGL_RS18210

Folate biosynthesis
1. Dihydroneopterin aldolase
   Dihydroneopterin -> Glycolaldehyde + 2 Amino 4 hydroxy 6 hydroxymethyl 7 8 dihydropteridine C7H9N5O2  (cytosol)
   Genes: SGL_RS11510

Glycerolipid metabolism
1. D-Glyceraldehyde dehydrogenase, EC 1.2.1.3
   H2O + NAD+ + D-Glyceraldehyde <-> 2 H+ + NADH + (R)-Glycerate  (cytosol)
   Genes: SGL_RS15360

Glutathione metabolism
1. Glutathione peridoxase, EC 1.11.1.9
   Hydrogen peroxide + 2 Reduced glutathione <-> 2 H2O + Oxidized glutathione  (cytosol)
   Genes: SGL_RS08615 or SGL_RS11045
2. Glutathione hydralase (periplasmic), EC 3.4.19, 3.4.19.13
   H2O + Reduced glutathione -> L-Glutamate + Cys Gly C5H10N2O3S  (cytosol)
   Genes: SGL_RS10660

Cholesterol metabolism
1. Farnesyltranstransferase, EC 2.5.1.29
   Farnesyl diphosphate + Isopentenyl diphosphate -> Diphosphate + Geranylgeranyl diphosphate C20H33O7P2  (cytosol)
   Genes: SGL_RS02445

Central Metabolism
1. Glycerol-3-phosphate dehydrogenase (FAD), EC 1.1.5.3, 1.1.99.5
   FAD + Glycerol 3-phosphate -> Dihydroxyacetone phosphate + FADH2  (cytosol)
   Genes: SGL_RS11080
2. Ribulose-bisphosphate carboxylase, EC 4.1.1.39
   H2O + CO2 + D-Ribulose 1,5-bisphosphate -> 2 H+ + 2 3-Phospho-D-glycerate  (cytosol)
   Genes: SGL_RS13415 and SGL_RS13425

Butanoate metabolism
1. HCO3 equilibration reaction, EC 4.2.1.1
   H2O + CO2 <-> H+ + Bicarbonate  (cytosol)
   Genes: SGL_RS10110 or SGL_RS13835

NAD Metabolism
1. NMN synthetase, EC 2.4.2.12
   H+ + 5-Phospho-alpha-D-ribose 1-diphosphate + Nicotinamide -> Diphosphate + NMN C11H14N2O8P  (cytosol)
   Genes: SGL_RS16035
2. Nicotinate-mononucleotide adenylyltransferase, EC 6.3.5.1
   H2O + ATP C10H12N5O13P3 + L-Glutamine + Deamino-NAD+ -> H+ + NAD+ + Diphosphate + L-Glutamate + AMP C10H12N5O7P  (cytosol)
   Genes: SGL_RS11255

Inositol phosphate metabolism
1. Myo Inositol 1 phosphate synthase, EC 5.5.1.4
   D-Glucose 6-phosphate -> 1D-myo-Inositol 1-phosphate  (cytosol)
   Genes: SGL_RS06335 or SGL_RS09150

TCA cycle
1. Pyruvate dehydrogenase (dihydrolipoamide dehydrogenase) reversible, EC 1.8.1, 1.8.1.4
   NAD+ + Dihydrolipoamide C8H17NOS2 <-> H+ + NADH + Lipoamide C8H15NOS2  (cytosol)
   Genes: SGL_RS02780

Nucleotides
1. Nucleoside-diphosphate kinase (ATP dIDP), EC 2.7.4.6
   ATP C10H12N5O13P3 + DIDP; 2'-deoxyinosine-5'-diphosphate(3-) <-> ADP C10H12N5O10P2 + DITP(4-)  (cytosol)
   Genes: SGL_RS12365
2. Sulfate adenylyltransferase, EC 2.7.7.4
   ATP C10H12N5O13P3 + H+ + Sulfate -> Adenosine 5'-phosphosulfate + Diphosphate  (cytosol)
   Genes: SGL_RS11000

Cofactor biosynthesis: Vitamin B12
1. Precorrin 5 <=> Precorrin 6X, EC 2.1.1.152
   H2O + S-Adenosyl-L-methionine + Precorrin 5 -> H+ + Acetate + S-Adenosyl-L-homocysteine + Precorrin 6A  (cytosol)
   Genes: SGL_RS06435
2. Precorrin-8X methylmutase, EC 5.4.99.61
   H+ + Precorrin 8 -> Hydrogenobyrinate  (cytosol)
   Genes: SGL_RS10490 or SGL_RS11320 or SGL_RS16080

Gluconeogenesis
1. Pyruvate dehydrogenase (lipoamide), EC 1.2.4.1
   H+ + Pyruvate + Lipoamide C8H15NOS2 -> CO2 + S-Acetyldihydrolipoamide  (cytosol)
   Genes: SGL_RS06345
2. Pyruvate dehydrogenase (dihydrolipoamide) reversible, EC 2.3.1.12, 2.3.1.168
   CoA + S-Acetyldihydrolipoamide <-> Acetyl-CoA + Dihydrolipoamide C8H17NOS2  (cytosol)
   Genes: SGL_RS12465

Polyprenyl Metabolism
1. Decaprenyl synthase, EC 2.5.1.91
   Farnesyl diphosphate + 7 Isopentenyl diphosphate -> 7 Diphosphate + All trans Decaprenyl diphosphate  (cytosol)
   Genes: SGL_RS16700
2. Undecaprenyl-diphosphate synthase
   Isopentenyl diphosphate + All trans Decaprenyl diphosphate -> Diphosphate + Undecaprenyl diphosphate  (cytosol)
   Genes: SGL_RS16700

Aminosugar metabolism
1. UDP-N-acetyl-D-glucosamine 2-epimerase (Hydrolysis), EC 3.2.1.183, 5.1.3.14, 5.1.3.7
   H2O + UDP-N-acetyl-D-glucosamine <-> H+ + UDP C9H11N2O12P2 + N-Acetyl-D-mannosamine  (cytosol)
   Genes: SGL_RS15665

Tetrahydrobiopterin
1. 6-pyruvoyltetrahydropterin synthase, EC 4.2.3.12
   2-Amino-4-hydroxy-6-(erythro-1,2,3-trihydroxypropyl)dihydropteridine triphosphate -> Inorganic triphosphate + 6-Pyruvoyl-5,6,7,8-tetrahydropterin  (cytosol)
   Genes: SGL_RS08710

Carbon fixation
1. Ribulose-bisphosphate carboxylase, EC 1.13.11, 4.1.1.39
   O2 + D-Ribulose 1,5-bisphosphate -> 2 H+ + 3-Phospho-D-glycerate + 2-Phosphoglycolate  (cytosol)
   Genes: SGL_RS13415 and SGL_RS13425

Sulfur Cysteine and methionine metabolism
1. Ferredoxin-sulfite reductase, EC 1.8.7.1
   8 H+ + 6 Reduced ferredoxin + Sulfite -> 3 H2O + 6 Oxidized ferredoxin + Hydrogen sulfide  (cytosol)
   Genes: SGL_RS03380

Terpenoid Biosynthesis
1. Geranylgeranyl diphosphate reductase, EC 1.3.1.83
   3 H+ + 3 NADPH + Geranylgeranyl diphosphate C20H33O7P2 -> 3 NADP+ + Phytyl diphosphate  (cytosol)
   Genes: SGL_RS11020

Transport: Thylakoid Membrane
1. O2 transport (diffusion), lumen
   O2 [thylakoid lumen] <-> O2 [cytosol]
2. H2O transport via diffusion (tilacoid)
   H2O [thylakoid lumen] <-> H2O [cytosol]
   Genes: SGL_RS08525

UREA CYCLE
1. Urease, EC 3.5.1.5
   H2O + 2 H+ + Urea CH4N2O -> CO2 + 2 Ammonium  (cytosol)
   Genes: SGL_RS03920 and SGL_RS04405 and SGL_RS04480 and SGL_RS05890 and SGL_RS06645 and SGL_RS08455 and SGL_RS11790

Phylloquinone biosynthesis
1. Demethylphylloquinone methyltransferase, EC 2.1.1.163
   S-Adenosyl-L-methionine + Demethylphylloquinone -> H+ + S-Adenosyl-L-homocysteine + Phylloquinone  (cytosol)
   Genes: SGL_RS03195

Biomass and maintenance functions
1. Autotrophic Biomass Ecuation
   48.7499 H2O [cytosol] + 53.4862 ATP C10H12N5O13P3 [cytosol] + 0.000335 NADPH [cytosol] + 0.00011167 NADP+ [cytosol] + 0.23149 L-Aspartate [cytosol] + 4.4667e-05 NADH [cytosol] + 0.0017867 NAD+ [cytosol] + 0.03327 Putrescine [cytosol] + 0.13259 GTP C10H12N5O14P3 [cytosol] + 0.000279 Acetyl-CoA [cytosol] + 0.0034222 Beta-Carotene [cytosol] + 3.1267e-05 Malonyl CoA C24H33N7O19P3S [cytosol] + 0.0029056 Zeaxanthin [cytosol] + 0.0025182 Echinenone [cytosol] + 0.27871 L-Glutamate [cytosol] + 0.000223 S-Adenosyl-L-methionine [cytosol] + 0.0001675 CoA [cytosol] + 0.090279 L-Methionine [cytosol] + 0.000223 10-Formyltetrahydrofolate [cytosol] + 0.00022333 Riboflavin C17H20N4O6 [cytosol] + 0.00022333 5,6,7,8-Tetrahydrofolate [cytosol] + 0.01136 Ammonium [cytosol] + 0.39075 L-Alanine [cytosol] + 0.25602 L-Glutamine [cytosol] + 0.021191 Chlorophyll a [cytosol] + 0.000223 Adenosylcobalamin [cytosol] + 0.0030293 Co2+ [cytosol] + 0.0015338 Digalactosyl-diacylglycerol(n-C16 1) [cytosol] + 7.8137e-05 1,2-Diacyl-3-beta-D-galactosyl-sn-glycerol (n-C18 0) [cytosol] + 0.0003552 Digalactosyl-diacylglycerol(n-C18 0) [cytosol] + 0.00072349 1,2-Diacyl-3-beta-D-galactosyl-sn-glycerol (n-C18 1) [cytosol] + 0.00046418 Digalactosyl-diacylglycerol(n-C18 1) [cytosol] + 0.00072349 1,2-Diacyl-3-beta-D-galactosyl-sn-glycerol (n-C18 1) [cytosol] + 0.13735 UTP C9H11N2O15P3 [cytosol] + 0.00046418 Digalactosyl-diacylglycerol(n-C18 1) [cytosol] + 0.1241 CTP C9H12N3O14P3 [cytosol] + 0.0096572 1,2-Diacyl-3-beta-D-galactosyl-sn-glycerol (n-C18 2) [cytosol] + 0.0053017 Digalactosyl-diacylglycerol(n-C18 2) [cytosol] + 0.014397 1,2-Diacyl-3-beta-D-galactosyl-sn-glycerol (n-C18 3) [cytosol] + 0.011532 Digalactosyl-diacylglycerol(n-C18 3) [cytosol] + 7.2349e-05 1,2-Diacyl-3-beta-D-galactosyl-sn-glycerol (n-C18 3) [cytosol] + 0.00015136 Digalactosyl-diacylglycerol(n-C18 3) [cytosol] + 0.00043409 1,2-Diacyl-3-beta-D-galactosyl-sn-glycerol (n-C18 4) [cytosol] + 0.000223 Chorismate [cytosol] + 0.00062563 Digalactosyl-diacylglycerol(n-C18 4) [cytosol] + 0.045834 L-Cysteine [cytosol] + 0.23195 L-Arginine [cytosol] + 0.1926 L-Lysine [cytosol] + 0.18658 L-Asparagine [cytosol] + 0.33982 Glycine [cytosol] + 0.0002233 5,10-Methylenetetrahydrofolate [cytosol] + 0.21031 Glycogen C6H10O5 [cytosol] + 0.024022 DCTP C9H12N3O13P3 [cytosol] + 0.030329 1,2-Diacyl-3-beta-D-galactosyl-sn-glycerol (n-C16) [cytosol] + 0.020767 Digalactosyl-diacylglycerol(n-C16) [cytosol] + 0.0017653 1,2-Diacyl-3-beta-D-galactosyl-sn-glycerol (n-C16 1) [cytosol] + 0.000223 Reduced glutathione [cytosol] + 0.0075733 Magnesium [cytosol] + 0.006816 Fe2+ [cytosol] + 0.00022333 Protoheme C34H30FeN4O4 [cytosol] + 0.000223 Heme O C49H56FeN4O5 [cytosol] + 0.0002233 FAD [cytosol] + 0.000223 Heme A C49H55FeN4O6 [cytosol] + 0.085649 L-Histidine [cytosol] + 0.024092 DGTP C10H12N5O13P3 [cytosol] + 0.026402 DTTP C10H13N2O14P3 [cytosol] + 0.026311 DATP C10H12N5O12P3 [cytosol] + 0.0016142 Gamma-Carotene [cytosol] + 0.28889 L-Isoleucine [cytosol] + 0.23611 L-Proline [cytosol] + 0.26713 L-Serine [cytosol] + 0.52501 L-Leucine [cytosol] + 0.025228 Peptidoglycan subunit of Synechocystis sp. PCC8603 [periplasm] + 0.025228 Lipid A Disaccharide [cytosol] + 5.353e-05 Undecaprenyl diphosphate [cytosol] + 0.0079965 Phosphatidylglycerol (dihexadecanoyl, n-C16:0) [cytosol] + 0.000223 5-Methyltetrahydrofolate [cytosol] + 0.00013632 Phosphatidylglycerol (dihexadec-9-enoyl, n-C16:1) [cytosol] + 0.00027416 Phosphatidylglycerol (dioctadecanoyl, n-C18:0) [cytosol] + 0.00051025 Phosphatidylglycerol (dioctadec-11-enoyl, n-C18:1) [cytosol] + 0.00051025 Phosphatidylglycerol (dioctadec-9-enoyl, n-C18 1) [cytosol] + 0.0051823 Phosphatidylglycerol (dioctadec-9-12-dienoyl, n-C18 2) [cytosol] + 1e-06 Phosphatidylglycerol (dioctadec-6-9-12-trienoyl, n-C18 3) [cytosol] + 0.0012947 Phosphatidylglycerol (dioctadec-9-12-15-trienoyl, n-C18 3) [cytosol] + 0.003787 Sulfate [cytosol] + 1e-06 Phosphatidylglycerol (dioctadec-6-9-12-15-tetraenoyl, n-C18 4) [cytosol] + 0.18473 L-Phenylalanine [cytosol] + 0.31019 L-Valine [cytosol] + 0.0067443 Spermidine [cytosol] + 0.0016444 Phylloquinone [cytosol] + 0.023887 Sulfoquinovosyldiacylglycerol (n-C16 0) [cytosol] + 0.0027596 Sulfoquinovosyldiacylglycerol (n-C16 1) [cytosol] + 0.00025246 Sulfoquinovosyldiacylglycerol (n-C18 3) [cytosol] + 0.00052434 Sulfoquinovosyldiacylglycerol (n-C18 0) [cytosol] + 0.0030684 Sulfoquinovosyldiacylglycerol (n-C18 1) [cytosol] + 0.0030684 Sulfoquinovosyldiacylglycerol (n-C18 1) [cytosol] + 0.0081564 Sulfoquinovosyldiacylglycerol (n-C18 2) [cytosol] + 0.00034956 Sulfoquinovosyldiacylglycerol (n-C18 3) [cytosol] + 1e-06 Sulfoquinovosyldiacylglycerol (n-C18 4) [cytosol] + 0.003787 Sodium [cytosol] + 9.8267e-05 Succinyl-CoA [cytosol] + 0.25278 L-Threonine [cytosol] + 0.13426 L-Tyrosine [cytosol] + 1.4478e-05 Gamma-Tocopherol [cytosol] + 0.00026324 Alpha-Tocopherol [cytosol] + 0.00022376 Delta-Tocopherol [cytosol] + 1.4478e-05 Beta-Tocopherol [cytosol] + 0.1692 Potassium [cytosol] + 0.071297 L-Tryptophan [cytosol] + 0.0030293 Molybdate [cytosol] + 0.006816 Iron (Fe3+) [cytosol] + 0.003029 Manganese [cytosol] + 0.003008 Copper [cytosol] + 0.003008 Zinc [cytosol] + 0.004512 Calcium [cytosol] -> 53.35 ADP C10H12N5O10P2 [cytosol] + 53.35 H+ [cytosol] + 0.63107 Diphosphate [cytosol] + 53.3462 Phosphate [cytosol]

Calvin cycle/Pentose phosphate pathway
1. Phosphoribulokinase, EC 2.7.1.19
   ATP C10H12N5O13P3 + D-Ribulose 5-phosphate -> ADP C10H12N5O10P2 + H+ + D-Ribulose 1,5-bisphosphate  (cytosol)
   Genes: SGL_RS11625

Photorespiration/Glyoxylate Degredation
1. Oxalate decarboxylase, EC 4.1.1.2
   H+ + Oxalate -> CO2 + Formate  (cytosol)
   Genes: SGL_RS06890

Amino acid metabolism: Cysteine and Methionine metabolism
1. DNA (cytosine-5-)-methyltransferase, EC 2.1.1.37
   S-Adenosyl-L-methionine + DNA -> H+ + S-Adenosyl-L-homocysteine + DNA 5-methylcytosine  (cytosol)
   Genes: SGL_RS13525

Glycogen and sucrose metabolism
1. Sucrose phosphate synthase, EC 2.4.1.14
   D-Fructose 6-phosphate + UDPglucose -> H+ + UDP C9H11N2O12P2 + Sucrose 6-phosphate  (cytosol)
   Genes: SGL_RS16460
2. Sucrose-phosphate phosphatase, EC 3.1.3.24
   H2O + Sucrose 6-phosphate -> Phosphate + Sucrose C12H22O11  (cytosol)
   Genes: SGL_RS11425

Sterol Metabolism
1. Squalene synthase, EC 2.5.1.21
   H+ + NADPH + 2 Farnesyl diphosphate -> NADP+ + 2 Diphosphate + Squalene C30H50  (cytosol)
   Genes: SGL_RS16655

Phenylalanine metabolism
1. Phenylpyruvate:oxygen oxidoreductase (hydroxylating,decarboxylating), EC 1.13.11.27
   O2 + Phenylpyruvate -> CO2 + 2-Hydroxyphenylacetate  (cytosol)
   Genes: SGL_RS15355

Urea cycle/amino group metabolism
1. Arginase, EC 3.5.3.1
   H2O + L-Arginine -> Urea CH4N2O + Ornithine  (cytosol)
   Genes: SGL_RS07800

Steroid biosynthesis
1. Squalene mutase (cyclizing), EC 5.4.99.17
   Squalene C30H50 -> Diploptene  (cytosol)
   Genes: SGL_RS09110
2. Squalene mutase (cyclizing), EC 4.2.1.129
   H2O + Squalene C30H50 -> Diplopterol  (cytosol)
   Genes: SGL_RS09110

Vitamin B6 metabolism
1. Pyridoxine oxidase, EC 1.1.3.12, 1.4.3.5
   O2 + Pyridoxine <-> Hydrogen peroxide + Pyridoxal  (cytosol)
   Genes: SGL_RS10830

Pyridoxine Metabolism
1. Pyridoxal oxidase, EC 1.4.3.5
   2 H2O + 0.5 O2 + Ammonium + Pyridoxal <-> 2 Hydrogen peroxide + Pyridoxamine  (cytosol)
   Genes: SGL_RS10830